One subsystem of mbry_add_from_modelseed_4.xml_model (xinlia/BuildGEM), a genome-scale metabolic model of Methylocystis bryophila: 15 reactions.
The model file names no subsystems; reactions are grouped by the subsystem or pathway that their identifiers have in BiGG, VMH, KEGG or MetaCyc, so a group may be only a fragment of its pathway.

- H2O + NAD → AMP + 2 H+ + Nicotinamide ribonucleotide in the cytosol. NAD+ phosphohydrolase (EC 3.6.1.9, 3.6.1.22), no gene assigned.
- H2O + Nicotinamide ribonucleotide → N-Ribosylnicotinamide + Phosphate in the cytosol. Nicotinamide ribonucleotide phosphohydrolase (EC 3.1.3.5), no gene assigned.
- Nicotinamide ribonucleotide + H2O → NH3 + Nicotinate ribonucleotide in the cytosol. Nicotinamide-D-ribonucleotide amidohydrolase (EC 3.5.1.42), no gene assigned.
- PPi + Nicotinate ribonucleotide ⇌ Niacin + PRPP in the cytosol. Nicotinate D-ribonucleotide:diphosphate phosphoribosyltransferase (EC 2.4.2.11), no gene assigned.
- H2O + Nicotinate ribonucleotide → Nicotinate D-ribonucleoside + Phosphate in the cytosol. Nicotinate D-ribonucleotide phosphohydrolase (EC 3.1.3.5), no gene assigned.
- Nicotinate ribonucleotide + CO2 + PPi → H+ + PRPP + Quinolinate in the cytosol. Nicotinate-nucleotide:pyrophosphate phosphoribosyltransferase (carboxylating) (EC 2.4.2.19), no gene assigned.
- Quinolinate + 2 H2O + Phosphate + H+ → Glycerone-phosphate + Iminoaspartate in the cytosol. glycerone phosphate:iminosuccinate alkyltransferase (cyclizing) (EC 2.5.1.72), no gene assigned.
- ATP + Nicotinate ribonucleotide ⇌ PPi + Deamido-NAD in the cytosol. ATP:nicotinamide-nucleotide adenylyltransferase (EC 2.7.7.1, 2.7.7.18), no gene assigned.
- H2O + ATP + L-Glutamine + Deamido-NAD → NAD + PPi + AMP + L-Glutamate + 2 H+ in the cytosol. Deamido-NAD+:L-glutamine amido-ligase (AMP-forming) (EC 6.3.5.1), no gene assigned.
- Deamido-NAD + H2O → AMP + 2 H+ + Nicotinate ribonucleotide in the cytosol. Deamino-NAD+ nucleotidohydrolase (EC 3.6.1.9, 3.6.1.22), no gene assigned.
- ATP + Nicotinamide ribonucleotide ⇌ NAD + PPi in the cytosol. ATP:nicotinamide-nucleotide adenylyltransferase (EC 2.7.7.1, 2.7.7.18), no gene assigned.
- O2 + L-Aspartate → Iminoaspartate + H2O2 in the cytosol. L-aspartate:oxygen oxidoreductase (EC 1.4.3.16), no gene assigned.
- NAD + NADPH ⇌ NADH + NADP in the cytosol. NADPH:NAD+ oxidoreductase (B-specific) (EC 1.6.1.3, 1.6.1.1, 1.6.1.2), no gene assigned.
- ATP + NAD → NADP + ADP + H+ in the cytosol. ATP:NAD+ 2'-phosphotransferase (EC 2.7.1.23), no gene assigned.
- Nicotinamide + H2O → NH3 + Niacin in the cytosol. Nicotinamide amidohydrolase (EC 3.5.1.4, 3.5.1.19), no gene assigned.

Subsystem: Nicotinate and nicotinamide metabolism